Path2Models BMID000000140735: Lysine biosynthesis
Organism: Alicyclobacillus acidocaldarius subsp. acidocaldarius (strain ATCC 27009 / DSM 446 / 104-1A)
15 reactions and 15 genes.
The model assigns no subsystems; reactions are grouped by the KEGG pathway of their KEGG reaction, so a group may be only a fragment of its pathway. Arrows are two-way because the pipeline did not curate directions.

- ATP + L-aspartate(1-) <-> 4-phosphonato-L-aspartic acid(2-) + ADP in the intracellular. ATP:L-aspartate 4-phosphotransferase (EC 2.7.2.4), encoded by Aaci_1230 or Aaci_1449. KEGG R00480.
- H(+) + 4-phosphonato-L-aspartic acid(2-) + NADPH <-> L-aspartate 4-semialdehyde + NADP(+) + phosphate in the intracellular. L-Aspartate-4-semialdehyde:NADP+ oxidoreductase (phosphorylating) (EC 1.2.1.11), encoded by Aaci_1448. KEGG R02291.
- H(+) + NADH(2-) + L-aspartate 4-semialdehyde <-> L-homoserine zwitterion + NAD(+) in the intracellular. L-Homoserine:NAD+ oxidoreductase (EC 1.1.1.3), encoded by Aaci_2233. KEGG R01773.
- H(+) + L-aspartate 4-semialdehyde + NADPH <-> L-homoserine zwitterion + NADP(+) in the intracellular. L-homoserine:NADP+ oxidoreductase (EC 1.1.1.3), encoded by Aaci_2233. KEGG R01775.
- H(+) + NADPH + (S)-2,3-dihydrodipicolinate <-> (S)-2,3,4,5-tetrahydrodipicolinate(2-) + NADP(+) in the intracellular. 2,3,4,5-Tetrahydrodipicolinate:NADP+ oxidoreductase (EC 1.3.1.26), encoded by Aaci_1656. KEGG R04199.
- H(+) + LysW-gamma-L-alpha-aminoadipyl 6-phosphate + NADPH <-> 2 H(+) + LysW-gamma-L-alpha-aminoadipate 6-semialdehyde + NADP(+) + phosphate in the intracellular. LysW-gamma-L-alpha-aminoadipate 6-semialdehyde:NADP+ 6-oxidoreductase (phosphorylating) (EC 1.2.1.-), encoded by Aaci_0661. KEGG R09777.
- H(+) + NADH(2-) + (S)-2,3-dihydrodipicolinate <-> (S)-2,3,4,5-tetrahydrodipicolinate(2-) + NAD(+) in the intracellular. 2,3,4,5-Tetrahydrodipicolinate:NAD+ oxidoreductase (EC 1.3.1.26), encoded by Aaci_1656. KEGG R04198.
- pyruvate + L-aspartate 4-semialdehyde <-> H(+) + H2O + (4S)-4-hydroxy-2,3,4,5-tetrahydro-(2S)-dipicolinate in the intracellular. L-aspartate-4-semialdehyde hydro-lyase [adding pyruvate and cyclizing; (2S,4S)-4-hydroxy-2,3,4,5-tetrahydrodipicolinate-forming] (EC 4.3.3.-, 4.3.3.7), encoded by Aaci_0341 or Aaci_1450. KEGG R10147.
- H(+) + UDP-N-acetylmuramoyl-L-alanyl-D-glutamyl-6-carboxy-L-lysyl-D-alanyl-D-alanine + ADP + phosphate <-> UDP-N-acetylmuramoyl-L-alanyl-D-gamma-glutamyl-meso-2,6-diaminoheptanedioate(4-) + ATP + D-alanyl-D-alanine in the intracellular. UDP-N-acetylmuramoyl-L-alanyl-D-glutamyl-meso-2,6-diaminoheptanedioate:D-alanyl-D-alanine ligase(ADP-forming) (EC 6.3.2.10, 6.3.2.15), encoded by Aaci_1635. KEGG R04617.
- H(+) + UDP-N-acetylmuramoyl-L-alanyl-D-gamma-glutamyl-meso-2,6-diaminoheptanedioate(4-) + ADP + phosphate <-> ATP + meso-2,6-diaminopimelic acid dizwitterion + UDP-N-acetylmuramoyl-L-alanyl-D-glutamate(4-) in the intracellular. UDP-N-acetylmuramoyl-L-alanyl-D-glutamate:(L)-meso-2,6-diaminoheptanedioate gamma-ligase (ADP-forming) (EC 6.3.2.13), encoded by Aaci_1273. KEGG R02788.
- (2S,6S)-2,6-diaminopimelic acid dizwitterion <-> meso-2,6-diaminopimelic acid dizwitterion in the intracellular. LL-2,6-Diaminoheptanedioate 2-epimerase (EC 5.1.1.7), encoded by Aaci_1893. KEGG R02735.
- H(+) + meso-2,6-diaminopimelic acid dizwitterion <-> CO(2) + L-lysinium(1+) in the intracellular. meso-2,6-diaminoheptanedioate carboxy-lyase (L-lysine-forming) (EC 4.1.1.20), encoded by Aaci_0732. KEGG R00451.
- (S)-2-acetamido-6-oxopimelate(2-) + L-glutamate <-> N-acetyl-LL-2,6-diaminopimelate(1-) + 2-oxoglutarate in the intracellular. R04467 (EC 2.6.1.-), encoded by Aaci_2836. KEGG R04467.
- acetate + (2S,6S)-2,6-diaminopimelic acid dizwitterion <-> N-acetyl-LL-2,6-diaminopimelate(1-) + H2O in the intracellular. N6-Acetyl-LL-2,6-diaminoheptanedioate amidohydrolase (EC 3.5.1.47), encoded by Aaci_2834. KEGG R02733.
- H2O + but-1-ene-1,2,4-tricarboxylate <-> (2R)-homocitrate in the intracellular. 2-Hydroxybutane-1,2,4-tricarboxylate hydro-lyase (EC 4.2.1.114, 4.2.1.36, 4.2.1.79), encoded by Aaci_0916. KEGG R03444.